Thiamine metabolism in an organism or community that the file does not name
Subsystem of Model Exported from COBRA Toolbox (JunGeng/Microbiota-D3), a genome-scale metabolic model of an organism or community that the file does not name. It holds 3 reactions and 2 genes.
The model file names no subsystems; reactions are grouped by the subsystem or pathway that their identifiers have in BiGG, VMH, KEGG or MetaCyc, so a group may be only a fragment of its pathway.

- ATP + Thiamin → AMP + Thiamine diphosphate + H+ in the cytosol. ATP:thiamin pyrophosphotransferase (EC 2.7.6.2), encoded by SMU_353.
- H2O + Thiamine diphosphate → Phosphate + 2 H+ + Thiamine phosphate in the cytosol. Thiamin diphosphate phosphohydrolase (EC 3.6.1.-), encoded by SMU_351.
- H2O + Thiamine phosphate → Phosphate + Thiamin in the cytosol. thiamin phosphatase, extracellular (EC 3.1.3.100), encoded by SMU_351.

Genes: SMU_353, SMU_351